GCA_001077535.2 (dienerlab/2026_strain_course): ethanol degradation I
Organism: an organism or community that the file does not name
20 reactions and 4 genes.

reaction | equation | compartment | EC | gene rule | PMID
rxn00543_c0: Ethanol:NAD+ oxidoreductase | NAD + Ethanol <-> H+ + NADH + Acetaldehyde | cytosol | 1.1.1.1 | CP011968_1_1844 or CP011968_1_2867 or CP011968_1_2907 or CP011968_1_447 | -
rxn00171_c0: acetaldehyde:NAD+ oxidoreductase (CoA-acetylating) | NAD + CoA + Acetaldehyde <-> H+ + NADH + Acetyl-CoA | cytosol | 1.2.1.10 | CP011968_1_2867 or CP011968_1_447 | -
rxn00763_c0: Glycerol:NAD+ oxidoreductase | NAD + Glycerol <-> H+ + NADH + D-Glyceraldehyde | cytosol | 1.1.1.1 | CP011968_1_1844 or CP011968_1_2867 or CP011968_1_2907 or CP011968_1_447 | -
rxn00869_c0: butanal:NAD+ oxidoreductase (CoA-acylating) | NAD + CoA + Butanal <-> H+ + NADH + Butyryl-CoA | cytosol | 1.2.1.57 | CP011968_1_2867 or CP011968_1_447 | -
rxn01530_c0: Retinol:NAD+ oxidoreductase | NAD + Retinol <-> H+ + NADH + Retinal | cytosol | 1.1.1.1 | CP011968_1_1844 or CP011968_1_2867 or CP011968_1_2907 or CP011968_1_447 | -
rxn01608_c0: (R)-Mevalonate:NAD+ oxidoreductase | NADH + Mevaldate -> NAD + Mevalonic acid | cytosol | 1.1.1.1 | CP011968_1_1844 or CP011968_1_2867 or CP011968_1_2907 or CP011968_1_447 | -
rxn01710_c0: Propane-1,3-diol:NAD+ 1-oxidoreductase | H+ + NADH + Propanal <-> NAD + Optal | cytosol | 1.1.1.1 | CP011968_1_1844 or CP011968_1_2867 or CP011968_1_2907 or CP011968_1_447 | -
rxn01902_c0: Phenylethylalcohol:NAD+ oxidoreductase | NAD + 2-phenylethanol <-> H+ + NADH + alpha-Tolualdehyde | cytosol | 1.1.1.1 | CP011968_1_1844 or CP011968_1_2867 or CP011968_1_2907 or CP011968_1_447 | -
rxn02996_c0: 4-Hydroxyphenylethanol:NAD+ oxidoreductase | NAD + Tyrosol <-> H+ + NADH + 4-Hydroxyphenylacetaldehyde | cytosol | 1.1.1.1 | CP011968_1_1844 or CP011968_1_2867 or CP011968_1_2907 or CP011968_1_447 | -
rxn03282_c0: rxn03282 | NAD + 5beta-Cholestane-3alpha,7alpha,26-triol <-> H+ + NADH + 3alpha,7alpha-Dihydroxy-5beta-cholestan-26-al | cytosol | 1.1.1.1 | CP011968_1_1844 or CP011968_1_2867 or CP011968_1_2907 or CP011968_1_447 | -
rxn03333_c0: 3,4-Dihydroxyphenylethyleneglycol:NAD+ oxidoreductase | NAD + 3,4-Dihydroxyphenylethyleneglycol <-> H+ + NADH + 3,4-Dihydroxymandelaldehyde | cytosol | 1.1.1.1 | CP011968_1_1844 or CP011968_1_2867 or CP011968_1_2907 or CP011968_1_447 | -
rxn03955_c0: 3-Methylbutanol:NAD(P) oxidoreductase | NAD + Isoamyl alcohol <-> H+ + NADH + 3-Methylbutanal | cytosol | 1.1.1.1 | CP011968_1_1844 or CP011968_1_2867 or CP011968_1_2907 or CP011968_1_447 | -
rxn04726_c0: 1-hydroxymethylnaphthalene:NAD+ oxidoreductase | NAD + 1-Naphthalenemethanol <-> H+ + NADH + 1-Naphthaldehyde | cytosol | 1.1.1.1 | CP011968_1_1844 or CP011968_1_2867 or CP011968_1_2907 or CP011968_1_447 | -
rxn04736_c0: (2-naphthyl)methanol:NAD+ oxidoreductase | NAD + (2-Naphthyl)methanol <-> H+ + NADH + 2-Naphthaldehyde | cytosol | 1.1.1.1 | CP011968_1_1844 or CP011968_1_2867 or CP011968_1_2907 or CP011968_1_447 | -
rxn04908_c0: Trichloroethanol:NAD+ oxidoreductase | H+ + NADH + Chloral hydrate -> H2O + NAD + Trichloroethanol | cytosol | 1.1.1.1 | CP011968_1_1844 or CP011968_1_2867 or CP011968_1_2907 or CP011968_1_447 | -
rxn11809_c0: alcophosphamide:NAD+ oxidoreductase | H+ + NADH + Aldophosphamide <-> NAD + Alcophosphamide | cytosol | 1.1.1.1 | CP011968_1_1844 or CP011968_1_2867 or CP011968_1_2907 or CP011968_1_447 | -
rxn11834_c0: 2-phenyl-1,3-propanediol monocarbamate:NAD+ oxidoreductase | NAD + 2-Phenyl-1,3-propanediol monocarbamate <-> H+ + NADH + 3-Carbamoyl-2-phenylpropionaldehyde | cytosol | 1.1.1.1 | CP011968_1_1844 or CP011968_1_2867 or CP011968_1_2907 or CP011968_1_447 | -
rxn11838_c0: 4-hydroxy-5-phenyltetrahydro-1,3-oxazin-2-one:NAD+ oxidoreductase | NAD + 4-Hydroxy-5-phenyltetrahydro-1,3-oxazin-2-one <-> H+ + NADH + 5-Phenyl-1,3-oxazinane-2,4-dione | cytosol | 1.1.1.1 | CP011968_1_1844 or CP011968_1_2867 or CP011968_1_2907 or CP011968_1_447 | -
rxn14054_c0: trans-3-Chloro-2-propene-1-ol:NAD+ oxidoreductase | NAD + trans-3-Chloro-2-propene-1-ol <-> H+ + NADH + 3-Chloroallyl aldehyde | cytosol | 1.1.1.1 | CP011968_1_1844 or CP011968_1_2867 or CP011968_1_2907 or CP011968_1_447 | -
rxn14089_c0: cis-3-Chloro-2-propene-1-ol:NAD+ oxidoreductase | NAD + cis-3-Chloro-2-propene-1-ol <-> H+ + NADH + cis-3-Chloroallyl aldehyde | cytosol | 1.1.1.1 | CP011968_1_1844 or CP011968_1_2867 or CP011968_1_2907 or CP011968_1_447 | -